AGORA2 Bacillus amyloliquefaciens XH7: Vitamin B12 metabolism
Organism: Bacillus amyloliquefaciens XH7
11 reactions and 4 genes.

- adenosyl-cobyric acid + 1-Aminopropan-2-ol ⇌ Adenosyl cobinamide + H2O in the cytosol. adenosylcobinamide amidohydrolase (EC 3.5.1.90), encoded by BAXH7_RS16215.
- Adenosyl cobinamide + ATP → Adenosyl cobinamide phosphate + ADP + H+ in the cytosol. Adenosyl cobinamide kinase (EC 2.7.1.156), no gene assigned.
- Adenosyl cobinamide phosphate + GTP + H+ → Adenosine-GDP-cobinamide + Diphosphate in the cytosol. Adenosyl cobinamide phosphate guanyltransferase (EC 2.7.1.156), no gene assigned.
- Adenosine-GDP-cobinamide + N1-(alpha-D-ribosyl)-5,6-dimethylbenzimidazole → Adenosylcobalamin + GMP + H+ in the cytosol. Adenosylcobalamin 5-phosphate synthase (EC 3.1.3.73), no gene assigned.
- ATP + Cobinamide + H+ ⇌ Adenosyl cobinamide + triphosphate(5-) in the cytosol. Cobinamide adenyltransferase (EC 2.5.1.17), no gene assigned.
- 2 S-Adenosyl-L-methionine + Coproporphyrinogen III → 2 CO2 + 2 5-Deoxyadenosine + 2 L-methionine + Protoporphyrinogen IX in the cytosol. Oxygen Independent coproporphyrinogen-III oxidase (EC 1.3.99.22), encoded by BAXH7_RS04675.
- N1-(5-Phospho-alpha-D-ribosyl)-5,6-dimethylbenzimidazole + H2O → phosphate + N1-(alpha-D-ribosyl)-5,6-dimethylbenzimidazole in the cytosol. alpha-ribazole 5-phosphate phosphatase (EC 3.1.3.-), no gene assigned.
- S-Adenosyl-L-methionine + Uroporphyrinogen III ⇌ S-Adenosyl-L-homocysteine + H+ + Precorrin 1 in the cytosol. S adenosyl L methionine uroporphyrinogen III C methyltransferase, encoded by BAXH7_RS09080 or BAXH7_RS01595.
- S-Adenosyl-L-methionine + Precorrin 1 ⇌ S-Adenosyl-L-homocysteine + dihydrosirohydrochlorin in the cytosol. S adenosyl L methionine precorrin 1 C methyltransferase, encoded by BAXH7_RS01595 or BAXH7_RS09080.
- dihydrosirohydrochlorin + NAD+ → H+ + NADH + sirohydrochlorin in the cytosol. sirohydrochlorin dehydrogenase (NAD) (EC 1.3.1.76, 2.1.1.107), no gene assigned.
- Fe2+ + sirohydrochlorin → 3 H+ + Siroheme in the cytosol. sirohydrochlorin ferrochelatase (EC 2.1.1.107, 1.3.1.76, 4.99.1.4), no gene assigned.